De Novo Triacylglycerol Biosynthesis TG(22:5(4Z,7Z,10Z,13Z,16Z)/22:6(4Z,7Z,10Z,13Z,16Z,19Z)/20:5(5Z,8Z,11Z,14Z,17Z)) (SMP0025623, PW026498)

Organism: Homo sapiens
Category: Metabolic

Summary
A triglyceride (TG, triacylglycerol, TAG, or triacylglyceride) is an ester derived from glycerol and three fatty acids. Triglycerides are the main constituents of body fat in humans and other animals, as well as vegetable fat. They are also present in the blood to enable the bidirectional transference of adipose fat and blood glucose from the liver, and are a major component of human skin oils. (Wikipedia) De novo biosynthesis of triglycerides is also known as the phosphatidic acid pathway, and it is mainly associated with the liver and adipose tissue. All membrane-localized enzymes are coloured dark green in the image. First, dihydroxyacetone phosphate (or glycerone phosphate) from glycolysis is used by the cytosolic enzyme glycerol-3-phosphate dehydrogenase [NAD(+)] to synthesize sn-glycerol 3-phosphate. Second, the mitochondrial outer membrane enzyme glycerol-3-phosphate acyltransferase esterifies an acyl-group to the sn-1 position of sn-glycerol 3-phosphate to form 1-acyl-sn-glycerol 3-phosphate (lysophosphatidic acid or LPA). The next three steps are localized to the endoplasmic reticulum membrane. The enzyme 1-acyl-sn-glycerol-3-phosphate acyltransferase converts LPA into phosphatidic acid (1,2-diacyl-sn-glycerol 3-phosphate) by esterifying an acyl-group to the sn-2 position of the glycerol backbone. Next, magnesium-dependent phosphatidate phosphatase catalyzes the conversion of phosphatidic acid into diacylglycerol. Last, the enzyme diacylglycerol O-acyltransferase synthesizes triacylglycerol from diacylglycerol and a fatty acyl-CoA.

Steps
1. NADH + Dihydroxyacetone phosphate + Hydrogen Ion => NAD + Glycerol 3-phosphate; enzyme: Glycerol-3-phosphate dehydrogenase [NAD(+)], cytoplasmic (GPD1)
2. Osbondoyl-CoA + Glycerol 3-phosphate => Coenzyme A + LPA(22:5(4Z,7Z,10Z,13Z,16Z)/0:0); enzyme: Glycerol-3-phosphate acyltransferase 1, mitochondrial (GPAM)
3. Docosahexaenoyl-CoA + LPA(22:5(4Z,7Z,10Z,13Z,16Z)/0:0) => Coenzyme A + PA(22:5(4Z,7Z,10Z,13Z,16Z)/22:6(4Z,7Z,10Z,13Z,16Z,19Z)); enzyme: 1-acyl-sn-glycerol-3-phosphate acyltransferase alpha (AGPAT1)
4. Water + PA(22:5(4Z,7Z,10Z,13Z,16Z)/22:6(4Z,7Z,10Z,13Z,16Z,19Z)) => DG(22:5(4Z,7Z,10Z,13Z,16Z)/22:6(4Z,7Z,10Z,13Z,16Z,19Z)/0:0) + Phosphate; enzyme: Phosphatidate phosphatase LPIN1 (LPIN1)
5. Eicosapentaenoyl-CoA + DG(22:5(4Z,7Z,10Z,13Z,16Z)/22:6(4Z,7Z,10Z,13Z,16Z,19Z)/0:0) => Coenzyme A + TG(22:5(4Z,7Z,10Z,13Z,16Z)/22:6(4Z,7Z,10Z,13Z,16Z,19Z)/20:5(5Z,8Z,11Z,14Z,17Z)); enzyme: Diacylglycerol O-acyltransferase 1 (DGAT1)

Linked pathways
Glycolysis via Dihydroxyacetone phosphate

Proteins
Glycerol-3-phosphate acyltransferase 1, mitochondrial (GPAM, Q9HCL2); Glycerol-3-phosphate dehydrogenase [NAD(+)], cytoplasmic (GPD1, P21695); 1-acyl-sn-glycerol-3-phosphate acyltransferase alpha (AGPAT1, Q99943); Diacylglycerol O-acyltransferase 1 (DGAT1, O75907); Phosphatidate phosphatase LPIN1 (LPIN1, Q14693)

Metabolites
Coenzyme A; DG(22:5(4Z,7Z,10Z,13Z,16Z)/22:6(4Z,7Z,10Z,13Z,16Z,19Z)/0:0); Dihydroxyacetone phosphate; Docosahexaenoyl-CoA; Eicosapentaenoyl-CoA; Glycerol 3-phosphate; Hydrogen Ion; LPA(22:5(4Z,7Z,10Z,13Z,16Z)/0:0); NAD; NADH; Osbondoyl-CoA; PA(22:5(4Z,7Z,10Z,13Z,16Z)/22:6(4Z,7Z,10Z,13Z,16Z,19Z)); Phosphate; TG(22:5(4Z,7Z,10Z,13Z,16Z)/22:6(4Z,7Z,10Z,13Z,16Z,19Z)/20:5(5Z,8Z,11Z,14Z,17Z)); Water

References
PMID 18238778, PMID 21873652, PMID 16214399, PMID 8944226, PMID 24549054, PMID 7772607, PMID 14702039, PMID 17974005